Cardiolipin Biosynthesis CL(16:1(9Z)/18:1(9Z)/22:5(4Z,7Z,10Z,13Z,16Z)/18:2(9Z,12Z)) (SMP0210155)

Organism: Homo sapiens
Category: Metabolic

Description:
Cardiolipin (CL) is an important component of the inner mitochondrial membrane where it constitutes about 20% of the total lipid composition. It is essential for the optimal function of numerous enzymes that are involved in mitochondrial energy metabolism (Wikipedia). Cardiolipin biosynthesis occurs mainly in the mitochondria, but there also exists an alternative synthesis route for CDP-diacylglycerol that takes place in the endoplasmic reticulum. This second route may supplement this pathway. All membrane-localized enzymes are coloured dark green in the image. First, dihydroxyacetone phosphate (or glycerone phosphate) from glycolysis is used by the cytosolic enzyme glycerol-3-phosphate dehydrogenase [NAD(+)] to synthesize sn-glycerol 3-phosphate. Second, the mitochondrial outer membrane enzyme glycerol-3-phosphate acyltransferase esterifies an acyl-group to the sn-1 position of sn-glycerol 3-phosphate to form 1-acyl-sn-glycerol 3-phosphate (lysophosphatidic acid or LPA). Third, the enzyme 1-acyl-sn-glycerol-3-phosphate acyltransferase converts LPA into phosphatidic acid (PA or 1,2-diacyl-sn-glycerol 3-phosphate) by esterifying an acyl-group to the sn-2 position of the glycerol backbone. PA is then transferred to the inner mitochondrial membrane to continue cardiolipin synthesis. Fourth, magnesium-dependent phosphatidate cytidylyltransferase catalyzes the conversion of PA into CDP-diacylglycerol. Fifth, CDP-diacylglycerol--glycerol-3-phosphate 3-phosphatidyltransferase synthesizes phosphatidylglycerophosphate (PGP). Sixth, phosphatidylglycerophosphatase and protein-tyrosine phosphatase dephosphorylates PGP to form phosphatidylglycerol (PG). Last, cardiolipin synthase catalyzes the synthesis of cardiolipin by transferring a phosphatidyl group from a second CDP-diacylglycerol to PG. It requires a divalent metal cation cofactor.

References:
PMID 16678169, PMID 21173190, PMID 22409430, PMID 18238778, PMID 16460752, PMID 24549054, PMID 7772607, PMID 14702039, PMID 17974005